Tropane, piperidine and pyridine alkaloid biosynthesis in Escherichia coli O78:H11 (strain H10407 / ETEC)
Subsystem of Path2Models BMID000000142132, a genome-scale metabolic model of Escherichia coli O78:H11 (strain H10407 / ETEC). It holds 4 reactions and 3 genes.
The model assigns no subsystems; reactions are grouped by the KEGG pathway of their KEGG reaction, so a group may be only a fragment of its pathway. Arrows are two-way because the pipeline did not curate directions.

1. L-Phenylalanine:2-oxoglutarate aminotransferase, EC 2.6.1.1, 2.6.1.24, 2.6.1.42, 2.6.1.5, 2.6.1.57, 2.6.1.58, 2.6.1.60, 2.6.1.7, 2.6.1.9
   2-oxoglutarate + L-phenylalanine ⇌ keto-phenylpyruvate + L-glutamate  (intracellular)
   Genes: ETEC_4364 or ETEC_2165

2. L-phenylalanine:pyruvate aminotransferase, EC 2.6.1.58
   pyruvate + L-phenylalanine ⇌ keto-phenylpyruvate + L-alanine zwitterion  (intracellular)
   Genes: ETEC_2165 or ETEC_4364

3. primary-amine oxidase, EC 1.4.3.21, 1.4.3.6
   H(+) + NH4(+) + 1-methylpyrrolinium + hydrogen peroxide ⇌ H(+) + N-methylputrescinium(2+) + dioxygen  (intracellular)
   Genes: ETEC_1461

4. primary-amine oxidase, EC 1.4.3.21
   H(+) + H2O + dioxygen + cadaverine ⇌ H(+) + NH4(+) + hydrogen peroxide + 5-aminopentanal  (intracellular)
   Genes: ETEC_1461

Genes: ETEC_4364, ETEC_2165, ETEC_1461